AGORA2 Escherichia coli P0305260 4: genome-scale metabolic model of Escherichia coli P0305260 4 (version 2.01)
AGORA2 reconstructs the metabolism of human-associated microbes: drafts from KBase/ModelSEED refined with the DEMETER pipeline (Heinken et al. 2023, PMID 36658342).

The model has 3179 reactions, 2590 metabolites and 895 genes. Metabolites by compartment: cytosol 1482, extracellular space 554, periplasm 554.

Subsystems (reactions, genes):
- Transport, periplasmatic: 1142, 0
- Exchange/demand reaction: 576, 101
- Glycerophospholipid metabolism: 191, 27
- Drug metabolism: 185, 4
- Fatty acid synthesis: 127, 10
- Nucleotide interconversion: 73, 48
- Reactions with no subsystem: 38, 12
- Cell wall biosynthesis: 36, 21
- Arginine and proline metabolism: 35, 29
- Glycolysis/gluconeogenesis: 33, 41
- Lipopolysaccharide biosynthesis: 30, 20
- Valine, leucine, and isoleucine metabolism: 29, 30
- Pentose phosphate pathway: 28, 20
- Ubiquinone and other terpenoid-quinone biosynthesis: 27, 17
- Phenylalanine metabolism: 26, 26
- Citric acid cycle: 25, 36
- Pyruvate metabolism: 24, 35
- Folate metabolism: 24, 18
- Pyrimidine synthesis: 23, 17
- Starch and sucrose metabolism: 21, 16
- Glycine, serine, alanine, and threonine metabolism: 21, 25
- Methionine and cysteine metabolism: 20, 21
- Vitamin B12 metabolism: 20, 11
- Peptide metabolism: 18, 9
- NAD metabolism: 18, 16
- Biotin metabolism: 17, 9
- Fructose and mannose metabolism: 17, 15
- Glyoxylate and dicarboxylate metabolism: 17, 25
- Terpenoid backbone biosynthesis: 16, 9
- Pentose and glucuronate interconversions: 15, 14
- Lysine metabolism: 15, 12
- Purine catabolism: 14, 16
- Thiamine metabolism: 14, 14
- Vitamin B2 metabolism: 14, 13
- Vitamin B6 metabolism: 13, 13
- Aminosugar metabolism: 13, 13
- Purine synthesis: 13, 13
- CoA synthesis: 12, 10
- Histidine metabolism: 12, 9
- Pyrimidine catabolism: 12, 7
- Propanoate metabolism: 11, 13
- Tryptophan metabolism: 11, 13
- Galactose metabolism: 11, 11
- Glutamate metabolism: 10, 17
- Fatty acid oxidation: 10, 8
- Alanine and aspartate metabolism: 10, 12
- Butanoate metabolism: 9, 10
- Heme synthesis: 9, 8
- Glutathione metabolism: 8, 14
- Sulfur metabolism: 8, 10
- Urea cycle: 7, 9
- Ascorbate and aldarate metabolism: 6, 4
- Tyrosine metabolism: 6, 7
- Nitrogen metabolism: 6, 3
- Unassigned: 5, 3
- Nucleotide salvage pathway: 4, 4
- Others: 4, 4
- Cholesterol metabolism: 4, 3
- Plant polysaccharide degradation: 4, 2
- Bile acid metabolism: 3, 0
- Tetrahydrobiopterin metabolism: 3, 2
- Inositol phosphate metabolism: 3, 1
- ROS detoxification: 3, 6
- Benzoate degradation: 2, 1
- Aminobenzoate degradation: 2, 2
- Beta-alanine metabolism: 2, 2
- Biosynthesis of siderophore group nonribosomal peptides: 2, 2
- Nucleotide sugar metabolism: 2, 3
- tRNA Charging: 2, 2
- Carbon fixation pathways in prokaryotes: 1, 2
- Transport, extracellular: 1, 0
- Heparan sulfate degradation: 1, 2
- Miscellaneous: 1, 2
- Squalene and cholesterol synthesis: 1, 1
- Oxidative phosphorylation: 1, 1
- Selenoamino acid metabolism: 1, 1
- Naphthalene degradation: 1, 3